# Cardiolipin Biosynthesis CL(13:0/13:0/16:0/19:0) (SMP0225105)

Organism: Homo sapiens
Category: Metabolite Pathway / Metabolic

## Description
Cardiolipin (CL) is an important component of the inner mitochondrial membrane where it constitutes about 20% of the total lipid composition. It is essential for the optimal function of numerous enzymes that are involved in mitochondrial energy metabolism (Wikipedia). Cardiolipin biosynthesis occurs mainly in the mitochondria, but there also exists an alternative synthesis route for CDP-diacylglycerol that takes place in the endoplasmic reticulum. This second route may supplement this pathway. All membrane-localized enzymes are coloured dark green in the image. First, dihydroxyacetone phosphate (or glycerone phosphate) from glycolysis is used by the cytosolic enzyme glycerol-3-phosphate dehydrogenase [NAD(+)] to synthesize sn-glycerol 3-phosphate. Second, the mitochondrial outer membrane enzyme glycerol-3-phosphate acyltransferase esterifies an acyl-group to the sn-1 position of sn-glycerol 3-phosphate to form 1-acyl-sn-glycerol 3-phosphate (lysophosphatidic acid or LPA). Third, the enzyme 1-acyl-sn-glycerol-3-phosphate acyltransferase converts LPA into phosphatidic acid (PA or 1,2-diacyl-sn-glycerol 3-phosphate) by esterifying an acyl-group to the sn-2 position of the glycerol backbone. PA is then transferred to the inner mitochondrial membrane to continue cardiolipin synthesis. Fourth, magnesium-dependent phosphatidate cytidylyltransferase catalyzes the conversion of PA into CDP-diacylglycerol. Fifth, CDP-diacylglycerol--glycerol-3-phosphate 3-phosphatidyltransferase synthesizes phosphatidylglycerophosphate (PGP). Sixth, phosphatidylglycerophosphatase and protein-tyrosine phosphatase dephosphorylates PGP to form phosphatidylglycerol (PG). Last, cardiolipin synthase catalyzes the synthesis of cardiolipin by transferring a phosphatidyl group from a second CDP-diacylglycerol to PG. It requires a divalent metal cation cofactor.

## Proteins
Glycerol-3-phosphate dehydrogenase [NAD(+)], cytoplasmic (GPD1, P21695); 1-Acyl-sn-glycerol-3-phosphate acyltransferase epsilon (AGPAT5, Q9NUQ2); Phosphatidate cytidylyltransferase 2 (CDS2, O95674); CDP-diacylglycerol--glycerol-3-phosphate 3-phosphatidyltransferase, mitochondrial (PGS1, Q32NB8); Phosphatidylglycerophosphatase and protein-tyrosine phosphatase 1 (PTPMT1, Q8WUK0); Cardiolipin synthase (CRLS1, Q9UJA2); Glycerol-3-phosphate acyltransferase

## Genes in the diagram
GPAM

## Metabolites
Coenzyme A; Cytidine monophosphate; Cytidine triphosphate; Dihydroxyacetone phosphate; Glycerol 3-phosphate; Hydrogen Ion; NAD; NADH; PG(16:0/16:0); Phosphate; Pyrophosphate; Tridecanoyl-CoA; Water

## Reactions among these elements
1. Dihydroxyacetone phosphate + NADH => Glycerol 3-phosphate + NAD; enzyme: Glycerol-3-phosphate dehydrogenase [NAD(+)], cytoplasmic (GPD1)

## References
PMID 16678169, PMID 21173190, PMID 22409430, PMID 18238778, PMID 24549054, PMID 7772607, PMID 14702039, PMID 17974005